Glycerophospholipid Metabolism in Klebsiella pneumoniae strain iKP_HM1190 (part 2 of 2)
Subsystem of iYL1228 strain model iKP_HM1190, a genome-scale metabolic model of Klebsiella pneumoniae strain iKP_HM1190. It holds 197 reactions and 20 genes.

- 2 Phosphatidylglycerol (ditetradec-7-enoyl, n-C14:1) <-> Cardiolipin (tetratetradec-7-enoyl, n-C14:1) + Glycerol in the periplasm. Cardiolipin synthase (periplasmic, n-C14:1), encoded by KPHM_03096 or KPHM_02844.
- 2 Phosphatidylglycerol (dihexadecanoyl, n-C16:0) <-> Cardiolipin (tetrahexadecanoyl, n-C16:0) + Glycerol in the periplasm. Cardiolipin synthase (periplasmic, n-C16:0), encoded by KPHM_03096 or KPHM_02844.
- 2 Phosphatidylglycerol (dihexadec-9-enoyl, n-C16:1) <-> Cardiolipin (tetrahexadec-9-enoyl, n-C16:1) + Glycerol in the periplasm. Cardiolipin synthase (periplasmic, n-C16:1), encoded by KPHM_03096 or KPHM_02844.
- 2 Phosphatidylglycerol (dioctadecanoyl, n-C18:0) <-> Cardiolipin (tetraoctadecanoyl, n-C18:0) + Glycerol in the periplasm. Cardiolipin synthase (periplasmic, n-C18:0), encoded by KPHM_03096 or KPHM_02844.
- 2 Phosphatidylglycerol (dioctadec-11-enoyl, n-C18:1) <-> Cardiolipin (tetraoctadec-11-enoyl, n-C18:1) + Glycerol in the periplasm. Cardiolipin synthase (periplasmic, n-C18:1), encoded by KPHM_02844 or KPHM_03096.
- Sn-Glycero-3-phospho-1-inositol + H2O -> Glycerol 3-phosphate + H+ + Myo-Inositol in the cytosol. Glycerophosphodiester phosphodiesterase (Glycerophosphoinositol) (EC 3.1.4.44), encoded by KPHM_03471.
- Sn-Glycero-3-phospho-1-inositol + H2O -> Glycerol 3-phosphate + H+ + Myo-Inositol in the periplasm. Glycerophosphodiester phosphodiesterase (Glycerophosphoinositol) (EC 3.1.4.44), encoded by KPHM_01189.
- 2-dodecanoyl-sn-glycerol 3-phosphate + H2O -> Dodecanoate (n-C12:0) + Glycerol 3-phosphate + 2 H+ in the cytosol. Lysophospholipase L2 (2-acylglycerophosphotidate, n-C12:0) (EC 3.1.1.5), encoded by KPHM_04222.
- 2-Acyl-sn-glycero-3-phosphoethanolamine (n-C12:0) + ATP C10H12N5O13P3 + Dodecanoate (n-C12:0) -> AMP C10H12N5O7P + Phosphatidylethanolamine (didodecanoyl, n-C12:0) + Diphosphate in the cytosol. 2-acyl-glycerophospho-ethanolamine acyltransferase (n-C12:0), encoded by KPHM_02654.
- 2-Acyl-sn-glycero-3-phosphoglycerol (n-C12:0) + ATP C10H12N5O13P3 + Dodecanoate (n-C12:0) -> AMP C10H12N5O7P + Phosphatidylglycerol (didodecanoyl, n-C12:0) + Diphosphate in the cytosol. 2-acyl-glycerophospho-glycerol acyltransferase (n-C12:0), encoded by KPHM_02654.
- 2-tetradecanoyl-sn-glycerol 3-phosphate + H2O -> Glycerol 3-phosphate + 2 H+ + Tetradecanoate (n-C14:0) in the cytosol. Lysophospholipase L2 (2-acylglycerophosphotidate, n-C14:0) (EC 3.1.1.5), encoded by KPHM_04222.
- 2-Acyl-sn-glycero-3-phosphoethanolamine (n-C14:0) + ATP C10H12N5O13P3 + Tetradecanoate (n-C14:0) -> AMP C10H12N5O7P + Phosphatidylethanolamine (ditetradecanoyl, n-C14:0) + Diphosphate in the cytosol. 2-acyl-glycerophospho-ethanolamine acyltransferase (n-C14:0), encoded by KPHM_02654.
- 2-Acyl-sn-glycero-3-phosphoglycerol (n-C14:0) + ATP C10H12N5O13P3 + Tetradecanoate (n-C14:0) -> AMP C10H12N5O7P + Phosphatidylglycerol (ditetradecanoyl, n-C14:0) + Diphosphate in the cytosol. 2-acyl-glycerophospho-glycerol acyltransferase (n-C14:0), encoded by KPHM_02654.
- 2-tetradec-7-enoyl-sn-glycerol 3-phosphate + H2O -> Glycerol 3-phosphate + 2 H+ + Tetradecenoate (n-C14:1) in the cytosol. Lysophospholipase L2 (2-acylglycerophosphotidate, n-C14:1) (EC 3.1.1.5), encoded by KPHM_04222.
- 2-Acyl-sn-glycero-3-phosphoethanolamine (n-C14:1) + ATP C10H12N5O13P3 + Tetradecenoate (n-C14:1) -> AMP C10H12N5O7P + Phosphatidylethanolamine (ditetradec-7-enoyl, n-C14:1) + Diphosphate in the cytosol. 2-acyl-glycerophospho-ethanolamine acyltransferase (n-C14:1), encoded by KPHM_02654.
- 2-Acyl-sn-glycero-3-phosphoglycerol (n-C14:1) + ATP C10H12N5O13P3 + Tetradecenoate (n-C14:1) -> AMP C10H12N5O7P + Phosphatidylglycerol (ditetradec-7-enoyl, n-C14:1) + Diphosphate in the cytosol. 2-acyl-glycerophospho-glycerol acyltransferase (n-C14:1), encoded by KPHM_02654.
- 2-hexadecanoyl-sn-glycerol 3-phosphate + H2O -> Glycerol 3-phosphate + 2 H+ + Hexadecanoate (n-C16:0) in the cytosol. Lysophospholipase L2 (2-acylglycerophosphotidate, n-C16:0) (EC 3.1.1.5), encoded by KPHM_04222.
- 2-Acyl-sn-glycero-3-phosphoethanolamine (n-C16:0) + ATP C10H12N5O13P3 + Hexadecanoate (n-C16:0) -> AMP C10H12N5O7P + Phosphatidylethanolamine (dihexadecanoyl, n-C16:0) + Diphosphate in the cytosol. 2-acyl-glycerophospho-ethanolamine acyltransferase (n-C16:0) (EC 2.3.1.40), encoded by KPHM_02654.
- 2-Acyl-sn-glycero-3-phosphoglycerol (n-C16:0) + ATP C10H12N5O13P3 + Hexadecanoate (n-C16:0) -> AMP C10H12N5O7P + Phosphatidylglycerol (dihexadecanoyl, n-C16:0) + Diphosphate in the cytosol. 2-acyl-glycerophospho-glycerol acyltransferase (n-C16:0), encoded by KPHM_02654.
- 2-hexadec-9-enoyl-sn-glycerol 3-phosphate + H2O -> Glycerol 3-phosphate + 2 H+ + Hexadecenoate (n-C16:1) in the cytosol. Lysophospholipase L2 (2-acylglycerophosphotidate, n-C16:1), encoded by KPHM_04222.
- 2-Acyl-sn-glycero-3-phosphoethanolamine (n-C16:1) + ATP C10H12N5O13P3 + Hexadecenoate (n-C16:1) -> AMP C10H12N5O7P + Phosphatidylethanolamine (dihexadec-9enoyl, n-C16:1) + Diphosphate in the cytosol. 2-acyl-glycerophospho-ethanolamine acyltransferase (n-C16:1), encoded by KPHM_02654.
- 2-Acyl-sn-glycero-3-phosphoglycerol (n-C16:1) + ATP C10H12N5O13P3 + Hexadecenoate (n-C16:1) -> AMP C10H12N5O7P + Phosphatidylglycerol (dihexadec-9-enoyl, n-C16:1) + Diphosphate in the cytosol. 2-acyl-glycerophospho-glycerol acyltransferase (n-C16:1), encoded by KPHM_02654.
- 2-octadecanoyl-sn-glycerol 3-phosphate + H2O -> Glycerol 3-phosphate + 2 H+ + Octadecanoate (n-C18:0) in the cytosol. Lysophospholipase L2 (2-acylglycerophosphotidate, n-C18:0) (EC 3.1.1.5), encoded by KPHM_04222.
- 2-Acyl-sn-glycero-3-phosphoethanolamine (n-C18:0) + ATP C10H12N5O13P3 + Octadecanoate (n-C18:0) -> AMP C10H12N5O7P + Phosphatidylethanolamine (dioctadecanoyl, n-C18:0) + Diphosphate in the cytosol. 2-acyl-glycerophospho-ethanolamine acyltransferase (n-C18:0) (EC 2.3.1.40), encoded by KPHM_02654.
- 2-Acyl-sn-glycero-3-phosphoglycerol (n-C18:0) + ATP C10H12N5O13P3 + Octadecanoate (n-C18:0) -> AMP C10H12N5O7P + Phosphatidylglycerol (dioctadecanoyl, n-C18:0) + Diphosphate in the cytosol. 2-acyl-glycerophospho-glycerol acyltransferase (n-C18:0), encoded by KPHM_02654.
- 2-octadec-11-enoyl-sn-glycerol 3-phosphate + H2O -> Glycerol 3-phosphate + 2 H+ + Octadecenoate (n-C18:1) in the cytosol. Lysophospholipase L2 (2-acylglycerophosphotidate, n-C18:1), encoded by KPHM_04222.
- 2-Acyl-sn-glycero-3-phosphoethanolamine (n-C18:1) + ATP C10H12N5O13P3 + Octadecenoate (n-C18:1) -> AMP C10H12N5O7P + Phosphatidylethanolamine (dioctadec-11-enoyl, n-C18:1) + Diphosphate in the cytosol. 2-acyl-glycerophospho-ethanolamine acyltransferase (n-C18:1), encoded by KPHM_02654.
- 2-Acyl-sn-glycero-3-phosphoglycerol (n-C18:1) + ATP C10H12N5O13P3 + Octadecenoate (n-C18:1) -> AMP C10H12N5O7P + Phosphatidylglycerol (dioctadec-11-enoyl, n-C18:1) + Diphosphate in the cytosol. 2-acyl-glycerophospho-glycerol acyltransferase (n-C18:1), encoded by KPHM_02654.
- 2-Acyl-sn-glycero-3-phosphoethanolamine (n-C12:0) + H2O -> Dodecanoate (n-C12:0) + Sn-Glycero-3-phosphoethanolamine + H+ in the cytosol. Lysophospholipase L2 (2-acylglycerophosphoethanolamine, n-C12:0), encoded by KPHM_04222.
- 2-Acyl-sn-glycero-3-phosphoethanolamine (n-C14:0) + H2O -> Sn-Glycero-3-phosphoethanolamine + H+ + Tetradecanoate (n-C14:0) in the cytosol. Lysophospholipase L2 (2-acylglycerophosphoethanolamine, n-C14:0), encoded by KPHM_04222.
- 2-Acyl-sn-glycero-3-phosphoethanolamine (n-C14:1) + H2O -> Sn-Glycero-3-phosphoethanolamine + H+ + Tetradecenoate (n-C14:1) in the cytosol. Lysophospholipase L2 (2-acylglycerophosphoethanolamine, n-C14:1), encoded by KPHM_04222.
- 2-Acyl-sn-glycero-3-phosphoethanolamine (n-C16:0) + H2O -> Sn-Glycero-3-phosphoethanolamine + H+ + Hexadecanoate (n-C16:0) in the cytosol. Lysophospholipase L2 (2-acylglycerophosphoethanolamine, n-C16:0) (EC 3.1.1.5), encoded by KPHM_04222.
- 2-Acyl-sn-glycero-3-phosphoethanolamine (n-C16:1) + H2O -> Sn-Glycero-3-phosphoethanolamine + H+ + Hexadecenoate (n-C16:1) in the cytosol. Lysophospholipase L2 (2-acylglycerophosphoethanolamine, n-C16:1), encoded by KPHM_04222.
- 2-Acyl-sn-glycero-3-phosphoethanolamine (n-C18:0) + H2O -> Sn-Glycero-3-phosphoethanolamine + H+ + Octadecanoate (n-C18:0) in the cytosol. Lysophospholipase L2 (2-acylglycerophosphoethanolamine, n-C18:0) (EC 3.1.1.5), encoded by KPHM_04222.
- 2-Acyl-sn-glycero-3-phosphoethanolamine (n-C18:1) + H2O -> Sn-Glycero-3-phosphoethanolamine + H+ + Octadecenoate (n-C18:1) in the cytosol. Lysophospholipase L2 (2-acylglycerophosphoethanolamine, n-C18:1), encoded by KPHM_04222.
- 2-Acyl-sn-glycero-3-phosphoglycerol (n-C12:0) + H2O -> Dodecanoate (n-C12:0) + Glycerophosphoglycerol + H+ in the cytosol. Lysophospholipase L2 (2-acylglycerophosphoglycerol, n-C12:0), encoded by KPHM_04222.
- 2-Acyl-sn-glycero-3-phosphoglycerol (n-C14:0) + H2O -> Glycerophosphoglycerol + H+ + Tetradecanoate (n-C14:0) in the cytosol. Lysophospholipase L2 (2-acylglycerophosphoglycerol, n-C14:0), encoded by KPHM_04222.
- 2-Acyl-sn-glycero-3-phosphoglycerol (n-C14:1) + H2O -> Glycerophosphoglycerol + H+ + Tetradecenoate (n-C14:1) in the cytosol. Lysophospholipase L2 (2-acylglycerophosphoglycerol, n-C14:1), encoded by KPHM_04222.
- 2-Acyl-sn-glycero-3-phosphoglycerol (n-C16:0) + H2O -> Glycerophosphoglycerol + H+ + Hexadecanoate (n-C16:0) in the cytosol. Lysophospholipase L2 (2-acylglycerophosphoglycerol, n-C16:0), encoded by KPHM_04222.
- 2-Acyl-sn-glycero-3-phosphoglycerol (n-C16:1) + H2O -> Glycerophosphoglycerol + H+ + Hexadecenoate (n-C16:1) in the cytosol. Lysophospholipase L2 (2-acylglycerophosphoglycerol, n-C16:1), encoded by KPHM_04222.
- 2-Acyl-sn-glycero-3-phosphoglycerol (n-C18:0) + H2O -> Glycerophosphoglycerol + H+ + Octadecanoate (n-C18:0) in the cytosol. Lysophospholipase L2 (2-acylglycerophosphoglycerol, n-C18:0), encoded by KPHM_04222.
- 2-Acyl-sn-glycero-3-phosphoglycerol (n-C18:1) + H2O -> Glycerophosphoglycerol + H+ + Octadecenoate (n-C18:1) in the cytosol. Lysophospholipase L2 (2-acylglycerophosphoglycerol, n-C18:1), encoded by KPHM_04222.
- H2O + 1,2-didodecanoyl-sn-glycerol 3-phosphate -> 1,2-Diacyl-sn-glycerol (didodecanoyl, n-C12:0) + Phosphate in the periplasm. Phosphatidate phosphatase (periplasmic, n-C12:0), encoded by KPHM_02275.
- H2O + 1,2-ditetradecanoyl-sn-glycerol 3-phosphate -> 1,2-Diacyl-sn-glycerol (ditetradecanoyl, n-C14:0) + Phosphate in the periplasm. Phosphatidate phosphatase (periplasmic, n-C14:0), encoded by KPHM_02275.
- H2O + 1,2-ditetradec-7-enoyl-sn-glycerol 3-phosphate -> 1,2-Diacyl-sn-glycerol (ditetradec-7-enoyl, n-C14:1) + Phosphate in the periplasm. Phosphatidate phosphatase (periplasmic, n-C14:1), encoded by KPHM_02275.
- H2O + 1,2-dihexadecanoyl-sn-glycerol 3-phosphate -> 1,2-Diacyl-sn-glycerol (dihexadecanoyl, n-C16:0) + Phosphate in the periplasm. Phosphatidate phosphatase (periplasmic, n-C16:0) (EC 3.1.3.4), encoded by KPHM_02275.
- H2O + 1,2-dihexadec-9-enoyl-sn-glycerol 3-phosphate -> 1,2-Diacyl-sn-glycerol (dihexadec-9-enoyl, n-C16:1) + Phosphate in the periplasm. Phosphatidate phosphatase (periplasmic, n-C16:1), encoded by KPHM_02275.
- H2O + 1,2-dioctadecanoyl-sn-glycerol 3-phosphate -> 1,2-Diacyl-sn-glycerol (dioctadecanoyl, n-C18:0) + Phosphate in the periplasm. Phosphatidate phosphatase (periplasmic, n-C18:0), encoded by KPHM_02275.
- H2O + 1,2-dioctadec-11-enoyl-sn-glycerol 3-phosphate -> 1,2-Diacyl-sn-glycerol (dioctadec-11-enoyl, n-C18:1) + Phosphate in the periplasm. Phosphatidate phosphatase (periplasmic, n-C18:1), encoded by KPHM_02275.
- H2O + Phosphatidylglycerophosphate (didodecanoyl, n-C12:0) -> Phosphatidylglycerol (didodecanoyl, n-C12:0) + Phosphate in the periplasm. Phosphatidylglycerol phosphate phosphatase (periplasm, n-C14:0) (EC 3.1.3.27), encoded by KPHM_01440 or KPHM_02275.
- H2O + Phosphatidylglycerol (didodecanoyl, n-C12:0) -> 2-Acyl-sn-glycero-3-phosphoglycerol (n-C12:0) + Dodecanoate (n-C12:0) + H+ in the periplasm. Phospholipase A1 (phosphatidylglycerol, n-C12:0) (periplasm), encoded by KPHM_04217.
- H2O + Phosphatidylglycerol (didodecanoyl, n-C12:0) -> 1-Acyl-sn-glycero-3-phosphoglycerol (n-C12:0) + Dodecanoate (n-C12:0) + H+ in the periplasm. Phospholipase A2 (phosphatidylglycerol, n-C12:0) (periplasm), encoded by KPHM_04217.
- H2O + Phosphatidylglycerophosphate (ditetradecanoyl, n-C14:0) -> Phosphatidylglycerol (ditetradecanoyl, n-C14:0) + Phosphate in the periplasm. Phosphatidylglycerol phosphate phosphatase (periplasm, n-C14:0), encoded by KPHM_02275 or KPHM_01440.
- H2O + Phosphatidylglycerol (ditetradecanoyl, n-C14:0) -> 2-Acyl-sn-glycero-3-phosphoglycerol (n-C14:0) + H+ + Tetradecanoate (n-C14:0) in the periplasm. Phospholipase A1 (phosphatidylglycerol, n-C14:0) (periplasm), encoded by KPHM_04217.
- H2O + Phosphatidylglycerol (ditetradecanoyl, n-C14:0) -> 1-Acyl-sn-glycero-3-phosphoglycerol (n-C14:0) + H+ + Tetradecanoate (n-C14:0) in the periplasm. Phospholipase A2 (phosphatidylglycerol, n-C14:0) (periplasm), encoded by KPHM_04217.
- H2O + Phosphatidylglycerophosphate (ditetradec-7-enoyl, n-C14:1) -> Phosphatidylglycerol (ditetradec-7-enoyl, n-C14:1) + Phosphate in the periplasm. Phosphatidylglycerol phosphate phosphatase (periplasm, n-C14:1), encoded by KPHM_02275 or KPHM_01440.
- H2O + Phosphatidylglycerol (ditetradec-7-enoyl, n-C14:1) -> 2-Acyl-sn-glycero-3-phosphoglycerol (n-C14:1) + H+ + Tetradecenoate (n-C14:1) in the periplasm. Phospholipase A1 (phosphatidylglycerol, n-C14:1) (periplasm), encoded by KPHM_04217.
- H2O + Phosphatidylglycerol (ditetradec-7-enoyl, n-C14:1) -> 1-Acyl-sn-glycero-3-phosphoglycerol (n-C14:1) + H+ + Tetradecenoate (n-C14:1) in the periplasm. Phospholipase A2 (phosphatidylglycerol, n-C14:1) (periplasm), encoded by KPHM_04217.
- H2O + Phosphatidylglycerophosphate (dihexadecanoyl, n-C16:0) -> Phosphatidylglycerol (dihexadecanoyl, n-C16:0) + Phosphate in the periplasm. Phosphatidylglycerol phosphate phosphatase (periplasm, n-C16:0) (EC 3.1.3.27), encoded by KPHM_01440 or KPHM_02275.
- H2O + Phosphatidylglycerol (dihexadecanoyl, n-C16:0) -> 2-Acyl-sn-glycero-3-phosphoglycerol (n-C16:0) + H+ + Hexadecanoate (n-C16:0) in the periplasm. Phospholipase A1 (phosphatidylglycerol, n-C16:0) (periplasm), encoded by KPHM_04217.
- H2O + Phosphatidylglycerol (dihexadecanoyl, n-C16:0) -> 1-Acyl-sn-glycero-3-phosphoglycerol (n-C16:0) + H+ + Hexadecanoate (n-C16:0) in the periplasm. Phospholipase A2 (phosphatidylglycerol, n-C16:0) (periplasm), encoded by KPHM_04217.
- H2O + Phosphatidylglycerophosphate (dihexadec-9-enoyl, n-C16:1) -> Phosphatidylglycerol (dihexadec-9-enoyl, n-C16:1) + Phosphate in the periplasm. Phosphatidylglycerol phosphate phosphatase (periplasm, n-C16:1) (EC 3.1.3.27), encoded by KPHM_02275 or KPHM_01440.
- H2O + Phosphatidylglycerol (dihexadec-9-enoyl, n-C16:1) -> 2-Acyl-sn-glycero-3-phosphoglycerol (n-C16:1) + H+ + Hexadecenoate (n-C16:1) in the periplasm. Phospholipase A1 (phosphatidylglycerol, n-C16:1) (periplasm), encoded by KPHM_04217.
- H2O + Phosphatidylglycerol (dihexadec-9-enoyl, n-C16:1) -> 1-Acyl-sn-glycero-3-phosphoglycerol (n-C16:1) + H+ + Hexadecenoate (n-C16:1) in the periplasm. Phospholipase A2 (phosphatidylglycerol, n-C16:1) (periplasm), encoded by KPHM_04217.
- H2O + Phosphatidylglycerophosphate (dioctadecanoyl, n-C18:0) -> Phosphatidylglycerol (dioctadecanoyl, n-C18:0) + Phosphate in the periplasm. Phosphatidylglycerol phosphate phosphatase (periplasm, n-C18:0) (EC 3.1.3.27), encoded by KPHM_01440 or KPHM_02275.
- H2O + Phosphatidylglycerol (dioctadecanoyl, n-C18:0) -> 2-Acyl-sn-glycero-3-phosphoglycerol (n-C18:0) + H+ + Octadecanoate (n-C18:0) in the periplasm. Phospholipase A1 (phosphatidylglycerol, n-C18:0) (periplasm), encoded by KPHM_04217.
- H2O + Phosphatidylglycerol (dioctadecanoyl, n-C18:0) -> 1-Acyl-sn-glycero-3-phosphoglycerol (n-C18:0) + H+ + Octadecanoate (n-C18:0) in the periplasm. Phospholipase A2 (phosphatidylglycerol, n-C18:0) (periplasm), encoded by KPHM_04217.
- H2O + Phosphatidylglycerophosphate (dioctadec-11-enoyl, n-C18:1) -> Phosphatidylglycerol (dioctadec-11-enoyl, n-C18:1) + Phosphate in the periplasm. Phosphatidylglycerol phosphate phosphatase (periplasm, n-C18:1) (EC 3.1.3.27), encoded by KPHM_01440 or KPHM_02275.
- H2O + Phosphatidylglycerol (dioctadec-11-enoyl, n-C18:1) -> 2-Acyl-sn-glycero-3-phosphoglycerol (n-C18:1) + H+ + Octadecenoate (n-C18:1) in the periplasm. Phospholipase A1 (phosphatidylglycerol, n-C18:1) (periplasm), encoded by KPHM_04217.
- H2O + Phosphatidylglycerol (dioctadec-11-enoyl, n-C18:1) -> 1-Acyl-sn-glycero-3-phosphoglycerol (n-C18:1) + H+ + Octadecenoate (n-C18:1) in the periplasm. Phospholipase A2 (phosphatidylglycerol, n-C18:1) (periplasm), encoded by KPHM_04217.
- H2O + 1,2-didodecanoyl-sn-glycerol 3-phosphate -> 2-dodecanoyl-sn-glycerol 3-phosphate + Dodecanoate (n-C12:0) in the periplasm. Phospholipase A1 (phosphatidate, n-C12:0) (periplasm) (EC 3.1.1.32), encoded by KPHM_04217.
- H2O + 1,2-ditetradecanoyl-sn-glycerol 3-phosphate -> 2-tetradecanoyl-sn-glycerol 3-phosphate + Tetradecanoate (n-C14:0) in the periplasm. Phospholipase A1 (phosphatidate, n-C14:0) (periplasm) (EC 3.1.1.32), encoded by KPHM_04217.
- H2O + 1,2-ditetradec-7-enoyl-sn-glycerol 3-phosphate -> 2-tetradec-7-enoyl-sn-glycerol 3-phosphate + Tetradecenoate (n-C14:1) in the periplasm. Phospholipase A1 (phosphatidate, n-C14:1) (periplasm) (EC 3.1.1.32), encoded by KPHM_04217.
- H2O + 1,2-dihexadecanoyl-sn-glycerol 3-phosphate -> 2-hexadecanoyl-sn-glycerol 3-phosphate + Hexadecanoate (n-C16:0) in the periplasm. Phospholipase A1 (phosphatidate, n-C16:0) (periplasm) (EC 3.1.1.32), encoded by KPHM_04217.
- H2O + 1,2-dihexadec-9-enoyl-sn-glycerol 3-phosphate -> 2-hexadec-9-enoyl-sn-glycerol 3-phosphate + Hexadecenoate (n-C16:1) in the periplasm. Phospholipase A1 (phosphatidate, n-C16:1) (periplasm), encoded by KPHM_04217.
- H2O + 1,2-dioctadecanoyl-sn-glycerol 3-phosphate -> 2-octadecanoyl-sn-glycerol 3-phosphate + Octadecanoate (n-C18:0) in the periplasm. Phospholipase A1 (phosphatidate, n-C18:0) (periplasm) (EC 3.1.1.32), encoded by KPHM_04217.
- H2O + 1,2-dioctadec-11-enoyl-sn-glycerol 3-phosphate -> 2-octadec-11-enoyl-sn-glycerol 3-phosphate + Octadecenoate (n-C18:1) in the periplasm. Phospholipase A1 (phosphatidate, n-C18:1) (periplasm), encoded by KPHM_04217.
- H2O + Phosphatidylethanolamine (didodecanoyl, n-C12:0) -> 2-Acyl-sn-glycero-3-phosphoethanolamine (n-C12:0) + Dodecanoate (n-C12:0) + H+ in the periplasm. Phospholipase A1 (phosphatidylethanolamine, n-C12:0) (periplasm), encoded by KPHM_04217.
- H2O + Phosphatidylethanolamine (ditetradecanoyl, n-C14:0) -> 2-Acyl-sn-glycero-3-phosphoethanolamine (n-C14:0) + H+ + Tetradecanoate (n-C14:0) in the periplasm. Phospholipase A1 (phosphatidylethanolamine, n-C14:0) (periplasm), encoded by KPHM_04217.
- H2O + Phosphatidylethanolamine (ditetradec-7-enoyl, n-C14:1) -> 2-Acyl-sn-glycero-3-phosphoethanolamine (n-C14:1) + H+ + Tetradecenoate (n-C14:1) in the periplasm. Phospholipase A1 (phosphatidylethanolamine, n-C14:1) (periplasm), encoded by KPHM_04217.
- H2O + Phosphatidylethanolamine (dihexadecanoyl, n-C16:0) -> 2-Acyl-sn-glycero-3-phosphoethanolamine (n-C16:0) + H+ + Hexadecanoate (n-C16:0) in the periplasm. Phospholipase A1 (phosphatidylethanolamine, n-C16:0) (periplasm) (EC 3.1.1.32), encoded by KPHM_04217.
- H2O + Phosphatidylethanolamine (dihexadec-9enoyl, n-C16:1) -> 2-Acyl-sn-glycero-3-phosphoethanolamine (n-C16:1) + H+ + Hexadecenoate (n-C16:1) in the periplasm. Phospholipase A1 (phosphatidylethanolamine, n-C16:1) (periplasm), encoded by KPHM_04217.
- H2O + Phosphatidylethanolamine (dioctadecanoyl, n-C18:0) -> 2-Acyl-sn-glycero-3-phosphoethanolamine (n-C18:0) + H+ + Octadecanoate (n-C18:0) in the periplasm. Phospholipase A1 (phosphatidylethanolamine, n-C18:0) (periplasm) (EC 3.1.1.32), encoded by KPHM_04217.
- H2O + Phosphatidylethanolamine (dioctadec-11-enoyl, n-C18:1) -> 2-Acyl-sn-glycero-3-phosphoethanolamine (n-C18:1) + H+ + Octadecenoate (n-C18:1) in the periplasm. Phospholipase A1 (phosphatidylethanolamine, n-C18:1) (periplasm), encoded by KPHM_04217.
- H2O + 1,2-didodecanoyl-sn-glycerol 3-phosphate -> 1-dodecanoyl-sn-glycerol 3-phosphate + Dodecanoate (n-C12:0) + H+ in the periplasm. Phospholipase A2 (phosphatidate, n-C12:0) (periplasm) (EC 3.1.1.4), encoded by KPHM_04217.
- H2O + 1,2-ditetradecanoyl-sn-glycerol 3-phosphate -> 1-tetradecanoyl-sn-glycerol 3-phosphate + H+ + Tetradecanoate (n-C14:0) in the periplasm. Phospholipase A2 (phosphatidate, n-C14:0) (periplasm) (EC 3.1.1.4), encoded by KPHM_04217.
- H2O + 1,2-ditetradec-7-enoyl-sn-glycerol 3-phosphate -> 1-tetradec-7-enoyl-sn-glycerol 3-phosphate + H+ + Tetradecenoate (n-C14:1) in the periplasm. Phospholipase A2 (phosphatidate, n-C14:1) (periplasm) (EC 3.1.1.4), encoded by KPHM_04217.
- H2O + 1,2-dihexadecanoyl-sn-glycerol 3-phosphate -> 1-hexadecanoyl-sn-glycerol 3-phosphate + H+ + Hexadecanoate (n-C16:0) in the periplasm. Phospholipase A2 (phosphatidate, n-C16:0) (periplasm) (EC 3.1.1.4), encoded by KPHM_04217.
- H2O + 1,2-dioctadecanoyl-sn-glycerol 3-phosphate -> 1-octadecanoyl-sn-glycerol 3-phosphate + H+ + Octadecanoate (n-C18:0) in the periplasm. Phospholipase A2 (phosphatidate, n-C18:0) (periplasm) (EC 3.1.1.4), encoded by KPHM_04217.
- H2O + 1,2-dioctadec-11-enoyl-sn-glycerol 3-phosphate -> 1-octadec-11-enoyl-sn-glycerol 3-phosphate + H+ + Octadecenoate (n-C18:1) in the periplasm. Phospholipase A2 (phosphatidate, n-C18:1) (periplasm), encoded by KPHM_04217.
- H2O + Phosphatidylethanolamine (didodecanoyl, n-C12:0) -> 1-Acyl-sn-glycero-3-phosphoethanolamine (n-C12:0) + Dodecanoate (n-C12:0) + H+ in the periplasm. Phospholipase A2 (phosphatidylethanolamine, n-C12:0) (periplasm), encoded by KPHM_04217.
- H2O + Phosphatidylethanolamine (ditetradecanoyl, n-C14:0) -> 1-Acyl-sn-glycero-3-phosphoethanolamine (n-C14:0) + H+ + Tetradecanoate (n-C14:0) in the periplasm. Phospholipase A2 (phosphatidylethanolamine, n-C14:0) (periplasm), encoded by KPHM_04217.
- H2O + Phosphatidylethanolamine (ditetradec-7-enoyl, n-C14:1) -> 1-Acyl-sn-glycero-3-phosphoethanolamine (n-C14:1) + H+ + Tetradecenoate (n-C14:1) in the periplasm. Phospholipase A2 (phosphatidylethanolamine, n-C14:1) (periplasm), encoded by KPHM_04217.
- H2O + Phosphatidylethanolamine (dihexadecanoyl, n-C16:0) -> 1-Acyl-sn-glycero-3-phosphoethanolamine (n-C16:0) + H+ + Hexadecanoate (n-C16:0) in the periplasm. Phospholipase A2 (phosphatidylethanolamine, n-C16:0) (periplasm), encoded by KPHM_04217.
- H2O + Phosphatidylethanolamine (dihexadec-9enoyl, n-C16:1) -> 1-Acyl-sn-glycero-3-phosphoethanolamine (n-C16:1) + H+ + Hexadecenoate (n-C16:1) in the periplasm. Phospholipase A2 (phosphatidylethanolamine, n-C16:1) (periplasm), encoded by KPHM_04217.
- H2O + Phosphatidylethanolamine (dioctadecanoyl, n-C18:0) -> 1-Acyl-sn-glycero-3-phosphoethanolamine (n-C18:0) + H+ + Octadecanoate (n-C18:0) in the periplasm. Phospholipase A2 (phosphatidylethanolamine, n-C18:0) (periplasm), encoded by KPHM_04217.
- H2O + Phosphatidylethanolamine (dioctadec-11-enoyl, n-C18:1) -> 1-Acyl-sn-glycero-3-phosphoethanolamine (n-C18:1) + H+ + Octadecenoate (n-C18:1) in the periplasm. Phospholipase A2 (phosphatidylethanolamine, n-C18:1) (periplasm), encoded by KPHM_04217.